Path2Models BMID000000140247: Terpenoid backbone biosynthesis
Organism: Pseudomonas aeruginosa (strain UCBPP-PA14)
17 reactions and 27 genes.
The model assigns no subsystems; reactions are grouped by the KEGG pathway of their KEGG reaction, so a group may be only a fragment of its pathway. Arrows are two-way because the pipeline did not curate directions.

1. Acetyl-CoA:acetyl-CoA C-acetyltransferase, EC 2.3.1.16, 2.3.1.9
   CoA + acetoacetyl-CoA(4-) <-> 2 acetyl-CoA(4-)  (intracellular)
   Genes: PA14_13090 or PA14_17880 or PA14_31530 or PA14_38630 or PA14_42090 or PA14_63250

2. 1-Deoxy-D-xylulose-5-phosphate pyruvate-lyase (carboxylating), EC 2.2.1.7
   H(+) + pyruvate + D-glyceraldehyde 3-phosphate <-> CO(2) + 1-deoxy-D-xylulose 5-phosphate(2-)  (intracellular)
   Genes: PA14_11550 or MetaCyc_GI5K_932_MONOMER

3. 1-Deoxy-D-xylulose-5-phosphate isomeroreductase, EC 1.1.1.267
   H(+) + NADPH + 1-deoxy-D-xylulose 5-phosphate(2-) <-> 2-C-methyl-D-erythritol 4-phosphate(2-) + NADP(+)  (intracellular)
   Genes: PA14_17130 or MetaCyc_GI5K_1378_MONOMER

4. CTP: 2-C-Methyl-D-erythritol 4-phosphate cytidylyltransferase, EC 2.7.7.60
   H(+) + diphosphate(3-) + 4-CDP-2-C-methyl-D-erythritol(2-) <-> H(+) + 2-C-methyl-D-erythritol 4-phosphate(2-) + CTP(3-)  (intracellular)
   Genes: PA14_17340 or MetaCyc_GI5K_1395_MONOMER

5. dimethyallyl diphosphate:NADP+ oxidoreductase, EC 1.17.1.2
   Dimethylallyl diphosphate + H2O + NADP(+) <-> H(+) + NADPH + 1-hydroxy-2-methyl-2-(E)-butenyl 4-diphosphate  (intracellular)
   Genes: PA14_60330 or MetaCyc_GI5K_4924_MONOMER

6. (E)-4-hydroxy-3-methylbut-2-en-1-yl-diphosphate:oxidized ferredoxin oxidoreductase (hydrating), EC 1.17.7.1
   H(+) + 2-C-methyl-D-erythritol 2,4-cyclic diphosphate(2-) + 2 reduced ferredoxin <-> 2 oxidized ferredoxin + H2O + 1-hydroxy-2-methyl-2-(E)-butenyl 4-diphosphate  (intracellular)
   Genes: PA14_14880 or MetaCyc_GI5K_1191_MONOMER

7. R08210, EC 1.17.1.2
   Dimethylallyl diphosphate + H2O + NAD(+) <-> H(+) + NADH(2-) + 1-hydroxy-2-methyl-2-(E)-butenyl 4-diphosphate  (intracellular)
   Genes: PA14_60330

8. isopentenyl-diphosphate:NAD(P)+ oxidoreductase, EC 1.17.1.2
   H2O + NADP(+) + Isopentenyl diphosphate <-> H(+) + NADPH + 1-hydroxy-2-methyl-2-(E)-butenyl 4-diphosphate  (intracellular)
   Genes: PA14_60330 or MetaCyc_GI5K_4924_MONOMER

9. isopentenyl-diphosphate:NAD+ oxidoreductase, EC 1.17.1.2
   H2O + NAD(+) + Isopentenyl diphosphate <-> H(+) + NADH(2-) + 1-hydroxy-2-methyl-2-(E)-butenyl 4-diphosphate  (intracellular)
   Genes: PA14_60330

10. ATP:4-(Cytidine 5'-diphospho)-2-C-methyl-D-erythritol 2-phosphotransferase, EC 2.7.1.148
   H(+) + 4-CDP-2-C-methyl-D-erythritol 2-phosphate + ADP <-> 4-CDP-2-C-methyl-D-erythritol(2-) + ATP  (intracellular)
   Genes: PA14_61750 or MetaCyc_GI5K_5040_MONOMER

11. 2-Phospho-4-(cytidine 5'-diphospho)-2-C-methyl-D-erythritol CMP-lyase (cyclizing), EC 4.6.1.12
   4-CDP-2-C-methyl-D-erythritol 2-phosphate <-> 2-C-methyl-D-erythritol 2,4-cyclic diphosphate(2-) + CMP  (intracellular)
   Genes: PA14_17420 or MetaCyc_GI5K_1401_MONOMER

12. Isopentenyl-diphosphate delta3-delta2-isomerase, EC 5.3.3.2
   Dimethylallyl diphosphate <-> Isopentenyl diphosphate  (intracellular)

13. GPPSYN-RXN, EC 2.5.1.1, 2.5.1.10, 2.5.1.29
   Dimethylallyl diphosphate + Isopentenyl diphosphate <-> Geranyl diphosphate + diphosphate(3-)  (intracellular)
   Genes: PA14_11560

14. Geranyl-diphosphate:isopentenyl-diphosphate geranyltrans-transferase, EC 2.5.1.1, 2.5.1.10, 2.5.1.29
   Geranyl diphosphate + Isopentenyl diphosphate <-> diphosphate(3-) + Farnesyl diphosphate  (intracellular)
   Genes: PA14_11560 or MetaCyc_GI5K_933_MONOMER

15. (2E,6E)-farnesyl-diphosphate:isopentenyl-diphosphate cistransferase (adding 8 isopentenyl units), EC 2.5.1.31
   Farnesyl diphosphate + 8 Isopentenyl diphosphate <-> 8 diphosphate(3-) + Undecaprenyl diphosphate  (intracellular)
   Genes: PA14_17110 or MetaCyc_GI5K_2698_MONOMER or MetaCyc_GI5K_2727_MONOMER

16. trans,trans-Farnesyl-diphosphate:isopentenyl-diphosphate farnesyltranstransferase, EC 2.5.1.29
   Farnesyl diphosphate + Isopentenyl diphosphate <-> diphosphate(3-) + Geranylgeranyl diphosphate  (intracellular)
   Genes: PA14_11560

17. (2E,6E)-farnesyl-diphosphate:isopentenyl-diphosphate farnesyltranstransferase (adding 5 isopentenyl units), EC 2.5.1.90
   Farnesyl diphosphate + 5 Isopentenyl diphosphate <-> 5 diphosphate(3-) + all-trans-Octaprenyl diphosphate  (intracellular)
   Genes: PA14_60470 or MetaCyc_GI5K_4936_MONOMER

Genes: PA14_13090, PA14_17880, PA14_31530, PA14_38630, PA14_42090, PA14_63250, PA14_11550, MetaCyc_GI5K_932_MONOMER, PA14_17130, MetaCyc_GI5K_1378_MONOMER, PA14_17340, MetaCyc_GI5K_1395_MONOMER, PA14_61750, MetaCyc_GI5K_5040_MONOMER, PA14_17420, MetaCyc_GI5K_1401_MONOMER, PA14_14880, MetaCyc_GI5K_1191_MONOMER, PA14_60330, MetaCyc_GI5K_4924_MONOMER, PA14_11560, MetaCyc_GI5K_933_MONOMER, PA14_17110, MetaCyc_GI5K_2698_MONOMER, MetaCyc_GI5K_2727_MONOMER, PA14_60470, MetaCyc_GI5K_4936_MONOMER